Carbon fixation in photosynthetic organisms in Lactiplantibacillus plantarum AY01
Subsystem of Lactobacillus plantarum AY01 (Tjmoutinho/Lactobacillus), a genome-scale metabolic model of Lactiplantibacillus plantarum AY01. It holds 4 reactions and 7 genes.
The model file names no subsystems; reactions are grouped by the subsystem or pathway that their identifiers have in BiGG, VMH, KEGG or MetaCyc, so a group may be only a fragment of its pathway.

- Sedoheptulose 1,7-bisphosphate <-> Glycerone-phosphate + D-Erythrose4-phosphate in the cytosol. Sedoheptulose 1,7-bisphosphate D-glyceraldehyde-3-phosphate-lyase (EC 4.1.2.-, 4.1.2.13), encoded by 1358413_._3_._peg_._2285.
- D-fructose-6-phosphate + Glyceraldehyde3-phosphate <-> D-Xylulose5-phosphate + D-Erythrose4-phosphate in the cytosol. D-Fructose 6-phosphate:D-glyceraldehyde-3-phosphate glycolaldehyde transferase (EC 2.2.1.1), encoded by 1358413_._3_._peg_._2818 or 1358413_._3_._peg_._1257 or 1358413_._3_._peg_._1258.
- H2O + Sedoheptulose 1,7-bisphosphate -> Phosphate + Sedoheptulose7-phosphate in the cytosol. Sedoheptulose 1,7-bisphosphate 1-phosphohydrolase (EC 3.1.3.11, 3.1.3.37), encoded by 1358413_._3_._peg_._3106.
- Phosphate + D-fructose-6-phosphate -> H2O + Acetylphosphate + D-Erythrose4-phosphate in the cytosol. D-fructose-6-phosphate D-erythrose-4-phosphate-lyase (adding phosphate; acetyl-phosphate-forming) (EC 4.1.2.22), encoded by 1358413_._3_._peg_._3164 or 1358413_._3_._peg_._7.